Cardiolipin Biosynthesis CL(i-14:0/i-14:0/19:0/24:0) (PW530943)

Organism: Mus musculus
Category: Metabolic
Propagated by homology from PW402169

Description:
Cardiolipin (CL) is an important component of the inner mitochondrial membrane where it constitutes about 20% of the total lipid composition. It is essential for the optimal function of numerous enzymes that are involved in mitochondrial energy metabolism (Wikipedia). Cardiolipin biosynthesis occurs mainly in the mitochondria, but there also exists an alternative synthesis route for CDP-diacylglycerol that takes place in the endoplasmic reticulum. This second route may supplement this pathway. All membrane-localized enzymes are coloured dark green in the image. First, dihydroxyacetone phosphate (or glycerone phosphate) from glycolysis is used by the cytosolic enzyme glycerol-3-phosphate dehydrogenase [NAD(+)] to synthesize sn-glycerol 3-phosphate. Second, the mitochondrial outer membrane enzyme glycerol-3-phosphate acyltransferase esterifies an acyl-group to the sn-1 position of sn-glycerol 3-phosphate to form 1-acyl-sn-glycerol 3-phosphate (lysophosphatidic acid or LPA). Third, the enzyme 1-acyl-sn-glycerol-3-phosphate acyltransferase converts LPA into phosphatidic acid (PA or 1,2-diacyl-sn-glycerol 3-phosphate) by esterifying an acyl-group to the sn-2 position of the glycerol backbone. PA is then transferred to the inner mitochondrial membrane to continue cardiolipin synthesis. Fourth, magnesium-dependent phosphatidate cytidylyltransferase catalyzes the conversion of PA into CDP-diacylglycerol. Fifth, CDP-diacylglycerol--glycerol-3-phosphate 3-phosphatidyltransferase synthesizes phosphatidylglycerophosphate (PGP). Sixth, phosphatidylglycerophosphatase and protein-tyrosine phosphatase dephosphorylates PGP to form phosphatidylglycerol (PG). Last, cardiolipin synthase catalyzes the synthesis of cardiolipin by transferring a phosphatidyl group from a second CDP-diacylglycerol to PG. It requires a divalent metal cation cofactor.

Reactions among these elements:
1. Dihydroxyacetone phosphate + NADH => Glycerol 3-phosphate + NAD; enzyme: Glycerol-3-phosphate dehydrogenase [NAD(+)], cytoplasmic (Gpd1)
2. Isotetradecanoyl-CoA + Glycerol 3-phosphate => Coenzyme A + LysoPA(i-14:0/0:0); enzyme: Glycerol-3-phosphate acyltransferase
3. LysoPA(i-14:0/0:0) + Isotetradecanoyl-CoA => PA(i-14:0/i-14:0) + Coenzyme A; enzyme: 1-Acyl-sn-glycerol-3-phosphate acyltransferase epsilon
4. Cytidine triphosphate + PA(i-14:0/i-14:0) => Pyrophosphate + CDP-DG(i-14:0/i-14:0); enzyme: Phosphatidate cytidylyltransferase 2
5. CDP-DG(i-14:0/i-14:0) + Glycerol 3-phosphate => PGP(i-14:0/i-14:0) + Cytidine monophosphate; enzyme: CDP-diacylglycerol--glycerol-3-phosphate 3-phosphatidyltransferase, mitochondrial

Proteins:
Glycerol-3-phosphate dehydrogenase [NAD(+)], cytoplasmic (Gpd1, P13707); Glycerol-3-phosphate dehydrogenase [NAD(+)], cytoplasmic (Gpd1, Q5DTS5); 1-Acyl-sn-glycerol-3-phosphate acyltransferase epsilon (Agpat5, Q9D1E8); 1-acyl-sn-glycerol-3-phosphate acyltransferase epsilon (Agpat5, Q8CGN6); Phosphatidate cytidylyltransferase 2 (Cds2, Q99L43); Phosphatidate cytidylyltransferase 2 (Cds2, Q6NSU1); CDP-diacylglycerol--glycerol-3-phosphate 3-phosphatidyltransferase, mitochondrial (Pgs1, Q8BHF7); CDP-diacylglycerol--glycerol-3-phosphate 3-phosphatidyltransferase, mitochondrial (Pgs1, Q8R4R7); Phosphatidylglycerophosphatase and protein-tyrosine phosphatase 1 (Ptpmt1, Q66GT5); Phosphatidylglycerophosphatase and protein-tyrosine phosphatase 1 (Ptpmt1, Q9D622); Glycerol-3-phosphate acyltransferase; Cardiolipin synthase

Genes in the diagram:
Gpam, Crls1

Metabolites:
CDP-DG(i-14:0/i-14:0); Coenzyme A; Cytidine monophosphate; Cytidine triphosphate; Dihydroxyacetone phosphate; Glycerol 3-phosphate; Hydrogen Ion; Isotetradecanoyl-CoA; LysoPA(i-14:0/0:0); NAD; NADH; PA(i-14:0/i-14:0); PG(16:0/16:0); PGP(i-14:0/i-14:0); Phosphate; Pyrophosphate; Water